Glycine, serine and threonine metabolism in Clostridioides difficile M68
Subsystem of 699037.5 (emmamglass/PATHGENN), a genome-scale metabolic model of Clostridioides difficile M68. It holds 26 reactions and 40 genes.
The model file names no subsystems; reactions are grouped by the subsystem or pathway that their identifiers have in BiGG, VMH, KEGG or MetaCyc, so a group may be only a fragment of its pathway.
Gene identifiers with a prefix, such as cdf:CD630_21190, appear to be sequence matches in KEGG and can belong to other species.

- L-Homoserine + ATP → ADP + H+ + O-Phospho-L-homoserine in the cytosol. ATP:L-homoserine O-phosphotransferase (EC 2.7.1.39), encoded by cdf:CD630_21190 or hsw:Hsw_PA0101.
- O-Phospho-L-homoserine + H2O → L-Threonine + Phosphate in the cytosol. O-Phospho-L-homoserine phospho-lyase (adding water) (EC 4.2.3.1, 4.2.99.2), encoded by cdc:CD196_1982.
- L-Threonine ⇌ Glycine + Acetaldehyde in the cytosol. Threonine Aldolase (EC 4.1.2.5), encoded by cdc:CD196_2431.
- L-Allothreonine ⇌ Glycine + Acetaldehyde in the cytosol. Rxn0-5234.M.Chlamyexp.L-Allo-Threonine (EC 4.1.2.48, 4.1.2.49, 4.1.2.5), encoded by cdc:CD196_2431.
- L-Serine + Tetrahydrofolate ⇌ H2O + Glycine + 5-10-Methylenetetrahydrofolate in the cytosol. 5,10-Methylenetetrahydrofolate:glycine hydroxymethyltransferase (EC 2.1.2.1), encoded by cdf:CD630_28340 or cdf:CD630_27260.
- L-Glutamate + Glyoxalate ⇌ 2-Oxoglutarate + Glycine in the cytosol. Glycine Transaminase (EC 2.6.1.4, 2.6.1.44), encoded by pcl:Pcal_1612 or cex:CSE_12940.
- L-Aspartate4-semialdehyde + L-Glutamate ⇌ L-2,4-Diaminobutyrate + 2-Oxoglutarate in the cytosol. L-2,4-diaminobutyrate:2-oxoglutarate 4-aminotransferase (EC 2.6.1.-, 2.6.1.76), encoded by pbh:AAW51_2718 or masy:DPH57_09155.
- H+ + L-2,4-Diaminobutyrate → 1,3-Propanediamine + CO2 in the cytosol. L-2,4-diaminobutanoate carboxy-lyase (EC 4.1.1.86), encoded by ddh:Desde_1774.
- Glyoxalate + L-Serine ⇌ Hydroxypyruvate + Glycine in the cytosol. Serine--Glyoxylate Aminotransferase (EC 2.6.1.45), encoded by pcl:Pcal_1612 or cex:CSE_12940.
- Glycine + H+ + Lipoylprotein ⇌ CO2 + S-Aminomethyldihydrolipoylprotein in the cytosol. Glycine-Cleavage Complex (Lipoylprotein), Mitochondrial (EC 1.4.4.2), encoded by cdc:CD196_1580 or cdc:CD196_1581.
- S-Aminomethyldihydrolipoylprotein + Tetrahydrofolate ⇌ NH3 + 5-10-Methylenetetrahydrofolate + Dihydrolipolprotein in the cytosol. S-Aminomethyldihydrolipoylprotein:(6S)-Tetrahydrofolate Aminomethyltransferase (Ammonia-Forming) (EC 2.1.2.10), encoded by dsl:Dacsa_3563.
- Dihydrolipolprotein + NAD ⇌ Lipoylprotein + NADH + H+ in the cytosol. dihydrolipoylprotein:NAD+ oxidoreductase (EC 1.8.1.4), encoded by cdc:CD196_0040 or cdf:CD630_07230.
- Pyruvate + L-Serine ⇌ L-Alanine + Hydroxypyruvate in the cytosol. Serine--Pyruvate Aminotransferase (EC 2.6.1.51), encoded by pcl:Pcal_1612 or cex:CSE_12940.
- L-Threonine → NH3 + 2-Oxobutyrate in the cytosol. L-serine dehydratase (EC 4.3.1.19), encoded by cdf:CD630_25140.
- NAD + L-Threonine ⇌ L-2-Amino-acetoacetate + NADH + H+ in the cytosol. L-Threonine:NAD+ oxidoreductase (EC 1.1.1.103), encoded by fek:C1H87_02770.
- D-Serine → NH3 + Pyruvate in the cytosol. D-Serine Ammonia-Lyase (EC 4.3.1.18), encoded by ppr:PBPRA1270.
- phosphoserine + H2O → L-Serine + Phosphate in the cytosol. L-O-Phosphoserine phosphohydrolase (EC 3.1.3.3), encoded by fpl:Ferp_0598 or pdc:CDIF630_00363 or pdc:CDIF630_02014.
- L-Serine + Indoleglycerol phosphate ⇌ H2O + L-Tryptophan + Glyceraldehyde3-phosphate in the cytosol. Tryptophan Synthase (EC 4.2.1.20), encoded by cst:CLOST_1979.
- L-Serine → NH3 + Pyruvate in the cytosol. L-Serine Ammonia-Lyase (EC 4.2.1.13, 4.3.1.17, 4.3.1.19), encoded by cdf:CD630_32220 or cdf:CD630_25140.
- Ectoine + H2O ⇌ (2S)-2-acetamido-4-aminobutanoate in the cytosol. R09800 (EC 3.5.4.44), encoded by keb:GXN75_13265 or bco:Bcell_3360 or amt:Amet_1194 or bkw:BkAM31D_11445.
- NAD + 3-Phosphoglycerate ⇌ 3-Phosphonooxypyruvate + NADH + H+ in the cytosol. Phosphoglycerate Dehydrogenase (EC 1.1.1.95), encoded by jpo:G7058_10180 or cdf:CD630_09950.
- Creatine + H2O → Urea + Sarcosine in the cytosol. Creatine amidinohydrolase (EC 3.5.3.3), encoded by mamo:A6B35_32655 or cfn:CFAL_02435 or apm:HIMB5_00002710.
- ATP + L-Aspartate ⇌ ADP + 4-Phospho-L-aspartate in the cytosol. Aspartate Kinase (EC 2.7.2.4), encoded by cdf:CD630_20540 or cdf:CD630_13220.
- 4-Phospho-L-aspartate + NADPH + H+ ⇌ NADP + Phosphate + L-Aspartate4-semialdehyde in the cytosol. Aspartate-Semialdehyde Dehydrogenase (EC 1.2.1.11), encoded by kci:CKCE_0405 or cdf:CD630_32240.
- NAD + L-Homoserine ⇌ NADH + H+ + L-Aspartate4-semialdehyde in the cytosol. Homoserine Dehydrogenase (EC 1.1.1.3), encoded by cdf:CD630_15800 or cfu:CFU_2457 or cdc:CD196_1025.
- NADP + L-Homoserine ⇌ NADPH + H+ + L-Aspartate4-semialdehyde in the cytosol. Homoserine Dehydrogenase (EC 1.1.1.3), encoded by cdf:CD630_15800 or cfu:CFU_2457 or cdc:CD196_1025.

Genes: cdc:CD196_1982, cdf:CD630_21190, hsw:Hsw_PA0101, ppr:PBPRA1270, pbh:AAW51_2718, masy:DPH57_09155, fpl:Ferp_0598, pdc:CDIF630_00363, pdc:CDIF630_02014, keb:GXN75_13265, bco:Bcell_3360, amt:Amet_1194, bkw:BkAM31D_11445, cdc:CD196_0040, cdf:CD630_07230, cst:CLOST_1979, dsl:Dacsa_3563, cdc:CD196_2431, kci:CKCE_0405, cdf:CD630_32240, jpo:G7058_10180, cdf:CD630_09950, mamo:A6B35_32655, cfn:CFAL_02435, apm:HIMB5_00002710, cdf:CD630_20540, cdf:CD630_13220, cdf:CD630_28340, cdf:CD630_27260, pcl:Pcal_1612, cex:CSE_12940, cdf:CD630_32220, cdf:CD630_25140, cdf:CD630_15800, cfu:CFU_2457, cdc:CD196_1025, ddh:Desde_1774, fek:C1H87_02770, cdc:CD196_1580, cdc:CD196_1581